Glycine, serine, alanine, and threonine metabolism in Staphylococcus aureus M1064
Subsystem of AGORA2 Staphylococcus aureus M1064, a genome-scale metabolic model of Staphylococcus aureus M1064, version 2.01. It holds 22 reactions and 23 genes.

1. aspartate kinase, irreversible
   L-aspartate + ATP => 4-Phospho-L-aspartate + ADP  (cytosol)
   Genes: 1158465.3.1888.peg or 1158465.3.1951.peg

2. aspartate-semialdehyde dehydrogenase, EC 1.2.1.11
   L-Aspartate 4-semialdehyde + NADP+ + phosphate <=> 4-Phospho-L-aspartate + H+ + NADPH  (cytosol)
   Genes: 1158465.3.1952_2.peg

3. choline dehydrogenase, EC 1.1.1.-, 1.1.1.1
   Choline + NAD+ => betaine aldehyde + H+ + NADH  (cytosol)
   Genes: U5K_RS05775

4. betaine-aldehyde dehydrogenase, EC 1.2.1.8
   betaine aldehyde + H2O + NAD+ => glycine betaine + 2 H+ + NADH  (cytosol)
   Genes: U5K_RS05780

5. betaine-aldehyde dehydrogenase, EC 1.2.1.8
   betaine aldehyde + H2O + NADP+ => glycine betaine + 2 H+ + NADPH  (cytosol)
   Genes: U5K_RS05780

6. glycerate dehydrogenase, EC 1.1.1.29
   H+ + 3-hydroxypyruvate + NADH <=> D-glycerate + NAD+  (cytosol)
   Genes: U5K_RS04095 or U5K_RS10950

7. Glycerate dehydrogenase (NADP), EC 1.1.1.79, 1.1.1.81
   H+ + 3-hydroxypyruvate + NADPH <=> D-glycerate + NADP+  (cytosol)
   Genes: U5K_RS04095 or U5K_RS10950

8. homoserine dehydrogenase (NADH), EC 1.1.1.3
   L-homoserine + NAD+ <=> L-Aspartate 4-semialdehyde + H+ + NADH  (cytosol)
   Genes: 1158465.3.1889.peg

9. homoserine dehydrogenase (NADPH), EC 1.1.1.3
   L-homoserine + NADP+ <=> L-Aspartate 4-semialdehyde + H+ + NADPH  (cytosol)
   Genes: 1158465.3.1889.peg

10. homoserine kinase, EC 2.7.1.39
   ATP + L-homoserine => ADP + H+ + O-phosphonato-L-homoserine(2-)  (cytosol)
   Genes: 1158465.3.1891_6.peg

11. Threonine Synthase, EC 4.2.3.1
   H2O + O-phosphonato-L-homoserine(2-) => phosphate + L-threonine  (cytosol)
   Genes: 1158465.3.1890.peg

12. Threonine aldolase
   L-threonine => Acetaldehyde + Glycine  (cytosol)
   Genes: 1158465.3.1877.peg

13. glycine-cleavage complex, EC 1.4.4.2
   Glycine + H+ + Lipoylprotein => S-Aminomethyldihydrolipoylprotein + CO2  (cytosol)
   Genes: U5K_RS14935 or U5K_RS14940

14. glycine cleavage complex, EC 2.1.2.10
   S-Aminomethyldihydrolipoylprotein + 5,6,7,8-Tetrahydrofolate => Dihydrolipolprotein + 5,10-Methylenetetrahydrofolate + Ammonium  (cytosol)
   Genes: U5K_RS14945 and U5K_RS10670

15. glycine-cleavage complex, EC 1.8.1.4
   Dihydrolipolprotein + NAD+ => H+ + Lipoylprotein + NADH  (cytosol)
   Genes: (unknown gene and U5K_RS10670) or (U5K_RS14935 and U5K_RS14940 and U5K_RS10670)

16. Glycine Hydroxymethyltransferase, Reversible, EC 2.1.2.1
   L-serine + 5,6,7,8-Tetrahydrofolate <=> Glycine + H2O + 5,10-Methylenetetrahydrofolate  (cytosol)
   Genes: 1158465.3.2723.peg

17. glycine C-acetyltransferase irreversible
   Acetyl-CoA + Glycine => L-2-amino-3-oxobutanoic acid + CoA  (cytosol)
   Genes: 1158465.3.1081_4.peg

18. L-threonine dehydrogenase, EC 1.1.1.103
   NAD+ + L-threonine => L-2-amino-3-oxobutanoic acid + H+ + NADH  (cytosol)
   Genes: 1158465.3.1084.peg

19. L-Threonine Deaminase, EC 4.3.1.19
   L-threonine => 2-Oxobutanoate + Ammonium  (cytosol)
   Genes: 1158465.3.1999_2.peg or 1158465.3.2671_3.peg

20. 3-Phospho-D-glycerateNAD+ 2-oxidoreductase, EC 1.1.1.95
   3-Phospho-D-glycerate + NAD+ <=> 3-phosphonatooxypyruvate(3-) + H+ + NADH  (cytosol)
   Genes: 1158465.3.2340.peg

21. Phosphoserine Transaminase, EC 2.6.1.52
   3-phosphonatooxypyruvate(3-) + L-glutamate => 2-Oxoglutarate + O-Phospho-L-serine  (cytosol)
   Genes: 1158465.3.2339_3.peg

22. Phosphoserine Phosphatase (L-Serine), EC 3.1.3.3
   H2O + O-Phospho-L-serine => phosphate + L-serine  (cytosol)
   Genes: 1158465.3.2341_4.peg